# Metabolic pathways - Staphylococcus aureus subsp. aureus MW2 (CA-MRSA) (part 3 of 6)
KEGG pathway sam01100
Organism: Staphylococcus aureus subsp. aureus MW2 (CA-MRSA) (Prokaryotes > Bacteria > Bacilli > Staphylococcus)
Projected from a reference pathway through KEGG orthologs, so not all of it need apply to this organism.

UDP-L-FucNAc biosynthesis, UDP-GlcNAc => UDP-L-FucNAc (module M00923, complete in this genome):
1) UDP-N-acetyl-alpha-D-glucosamine <=> UDP-2-acetamido-2,6-dideoxy-beta-L-arabino-hexos-4-ulose. UDP-N-acetyl-alpha-D-glucosamine <=> UDP-2-acetamido-2,6-dideoxy-beta-L-arabino-hexos-4-ulose + H2O (R09697, EC 4.2.1.115). Catalysed by UDP-N-acetylglucosamine 4,6-dehydratase: cap8E (MW0128).
2) UDP-2-acetamido-2,6-dideoxy-beta-L-arabino-hexos-4-ulose <=> UDP-2-acetamido-2,6-dideoxy-beta-L-lyxo-4-hexulose (R12553, EC 1.1.1.367). Catalysed by UDP-2-acetamido-2,6-beta-L-arabino-hexul-4-ose reductase: cap8F (MW0129).
3) UDP-2-acetamido-2,6-dideoxy-beta-L-lyxo-4-hexulose <=> UDP-2-acetamido-2,6-dideoxy-beta-L-talose. UDP-2-acetamido-2,6-dideoxy-beta-L-lyxo-4-hexulose + NADPH + H+ <=> UDP-2-acetamido-2,6-dideoxy-beta-L-talose + NADP+ (R12552, EC 1.1.1.367). Catalysed by UDP-2-acetamido-2,6-beta-L-arabino-hexul-4-ose reductase: cap8F.
4) UDP-2-acetamido-2,6-dideoxy-beta-L-talose <=> UDP-N-acetyl-beta-L-fucosamine (R10676, EC 5.1.3.28). Catalysed by UDP-N-acetyl-L-fucosamine synthase: cap8G (MW0130).

Proline metabolism (module M00972, complete in this genome):
1) L-Ornithine <=> L-Glutamate 5-semialdehyde. L-Ornithine + 2-Oxoglutarate <=> L-Glutamate 5-semialdehyde + L-Glutamate (R00667, EC 2.6.1.13). Catalysed by ornithine--oxo-acid transaminase: MW0159, rocD (MW0839).
2) L-Glutamate 5-semialdehyde <=> (S)-1-Pyrroline-5-carboxylate. L-Glutamate 5-semialdehyde <=> (S)-1-Pyrroline-5-carboxylate + H2O (R03314). Non-enzymatic.
3) (S)-1-Pyrroline-5-carboxylate <=> L-Proline. L-Proline + NAD+ <=> (S)-1-Pyrroline-5-carboxylate + NADH + H+ (R01248, EC 1.5.1.2). Catalysed by pyrroline-5-carboxylate reductase: ORFID:MW1457 (MW1457). Alternatively: L-Proline + NADP+ <=> (S)-1-Pyrroline-5-carboxylate + NADPH + H+ (R01251, EC 1.5.1.2). Catalysed by pyrroline-5-carboxylate reductase: ORFID:MW1457.
4) L-Proline <=> (S)-1-Pyrroline-5-carboxylate. L-Proline + Quinone <=> (S)-1-Pyrroline-5-carboxylate + Hydroquinone (R01253, EC 1.5.5.2). Catalysed by proline dehydrogenase: ORFID:MW1707 (MW1707).

Thiamine salvage pathway, HMP/HET => TMP (module M00899, complete in this genome):
1) 5-(2-Hydroxyethyl)-4-methylthiazole <=> 4-Methyl-5-(2-phosphooxyethyl)thiazole. ATP + 5-(2-Hydroxyethyl)-4-methylthiazole <=> ADP + 4-Methyl-5-(2-phosphooxyethyl)thiazole (R04448, EC 2.7.1.50). Catalysed by hydroxyethylthiazole kinase: thiM (MW2015).
2) New starting compound: 4-Amino-5-hydroxymethyl-2-methylpyrimidine <=> 4-Amino-2-methyl-5-(phosphooxymethyl)pyrimidine. ATP + 4-Amino-5-hydroxymethyl-2-methylpyrimidine <=> ADP + 4-Amino-2-methyl-5-(phosphooxymethyl)pyrimidine (R03471, EC 2.7.1.49). Catalysed by hydroxymethylpyrimidine/phosphomethylpyrimidine kinase: thiD (MW2016).
3) 4-Amino-2-methyl-5-(phosphooxymethyl)pyrimidine <=> 4-Amino-5-hydroxymethyl-2-methylpyrimidine diphosphate. ATP + 4-Amino-2-methyl-5-(phosphooxymethyl)pyrimidine <=> ADP + 4-Amino-5-hydroxymethyl-2-methylpyrimidine diphosphate (R04509, EC 2.7.4.7). Catalysed by hydroxymethylpyrimidine/phosphomethylpyrimidine kinase: thiD.
4) 4-Amino-5-hydroxymethyl-2-methylpyrimidine diphosphate + 4-Methyl-5-(2-phosphooxyethyl)thiazole <=> Thiamin monophosphate. 4-Amino-5-hydroxymethyl-2-methylpyrimidine diphosphate + 4-Methyl-5-(2-phosphooxyethyl)thiazole <=> Diphosphate + Thiamin monophosphate (R03223, EC 2.5.1.3). Catalysed by thiamine-phosphate pyrophosphorylase: thiE (MW2014).

C10-C20 isoprenoid biosynthesis, bacteria (module M00364, complete in this genome):
1) Dimethylallyl diphosphate + Isopentenyl diphosphate <=> Geranyl diphosphate. Dimethylallyl diphosphate + Isopentenyl diphosphate <=> Diphosphate + Geranyl diphosphate (R01658, EC 2.5.1.1). Catalysed by geranylgeranyl diphosphate synthase, type II: ispA (MW1474).
2) Geranyl diphosphate + Isopentenyl diphosphate <=> trans,trans-Farnesyl diphosphate. Geranyl diphosphate + Isopentenyl diphosphate <=> Diphosphate + trans,trans-Farnesyl diphosphate (R02003, EC 2.5.1.10). Catalysed by geranylgeranyl diphosphate synthase, type II: ispA.
3) trans,trans-Farnesyl diphosphate + Isopentenyl diphosphate <=> Geranylgeranyl diphosphate. trans,trans-Farnesyl diphosphate + Isopentenyl diphosphate <=> Diphosphate + Geranylgeranyl diphosphate (R02061, EC 2.5.1.29). Catalysed by geranylgeranyl diphosphate synthase, type II: ispA.

UDP-Glc biosynthesis, Glc => UDP-Glc (module M00549, complete in this genome):
1) alpha-D-Glucose <=> alpha-D-Glucose 6-phosphate. Reaction R01786 (glcK), as in step 1 of module M00001.
2) alpha-D-Glucose 6-phosphate <=> D-Glucose 1-phosphate. D-Glucose 1-phosphate <=> alpha-D-Glucose 6-phosphate (R00959, EC 5.4.2.2). Catalysed by phosphoglucomutase: ORFID:MW2411 (MW2411).
3) D-Glucose 1-phosphate <=> UDP-glucose. UTP + D-Glucose 1-phosphate <=> Diphosphate + UDP-glucose (R00289, EC 2.7.7.9). Catalysed by UTP--glucose-1-phosphate uridylyltransferase: gtaB (MW2419).

Betaine biosynthesis, choline => betaine (module M00555, complete in this genome):
1) Choline <=> Betaine aldehyde. Choline + Acceptor <=> Betaine aldehyde + Reduced acceptor (R01025, EC 1.1.99.1). Catalysed by choline dehydrogenase: betA (MW2531).
2) Betaine aldehyde <=> Betaine. Betaine aldehyde + NAD+ + H2O <=> Betaine + NADH + 2 H+ (R02565, EC 1.2.1.8). Catalysed by betaine-aldehyde dehydrogenase: gbsA (MW2532). Alternatively: Betaine aldehyde + NADP+ + H2O <=> Betaine + NADPH + 2 H+ (R02566, EC 1.2.1.8). Catalysed by betaine-aldehyde dehydrogenase: gbsA.

Pyruvate oxidation, pyruvate => acetyl-CoA (module M00307, complete in this genome):
1) Pyruvate + Thiamin diphosphate => 2-(alpha-Hydroxyethyl)thiamine diphosphate. Pyruvate + Thiamin diphosphate <=> 2-(alpha-Hydroxyethyl)thiamine diphosphate + CO2 (R00014, EC 1.2.4.1, 2.2.1.6). Catalysed by pyruvate dehydrogenase E1 component subunit alpha: MW0976; pyruvate dehydrogenase E1 component subunit beta: phdB (MW0977); acetolactate synthase I/II/III large subunit: ilvB, alsS; acetolactate synthase I/III small subunit: ORFID:MW1979.
2) 2-(alpha-Hydroxyethyl)thiamine diphosphate + Enzyme N6-(lipoyl)lysine <=> [Dihydrolipoyllysine-residue acetyltransferase] S-acetyldihydrolipoyllysine + Thiamin diphosphate (R03270, EC 1.2.4.1). Catalysed by pyruvate dehydrogenase E1 component subunit alpha: MW0976; pyruvate dehydrogenase E1 component subunit beta: phdB.
3) [Dihydrolipoyllysine-residue acetyltransferase] S-acetyldihydrolipoyllysine => Acetyl-CoA + Enzyme N6-(dihydrolipoyl)lysine. Acetyl-CoA + Enzyme N6-(dihydrolipoyl)lysine <=> CoA + [Dihydrolipoyllysine-residue acetyltransferase] S-acetyldihydrolipoyllysine (R02569, EC 2.3.1.12). Catalysed by pyruvate dehydrogenase E2 component (dihydrolipoyllysine-residue acetyltransferase): pdhC (MW0978).
- Alternative to steps 1-3: Pyruvate <=> Acetyl-CoA. Pyruvate + CoA + NAD+ <=> Acetyl-CoA + CO2 + NADH + H+ (R00209, EC 1.2.1.104). Catalysed by pyruvate dehydrogenase E1 component subunit alpha: MW0976; pyruvate dehydrogenase E1 component subunit beta: phdB; dihydrolipoyl dehydrogenase: pdhD, MW1471; pyruvate dehydrogenase E2 component (dihydrolipoyllysine-residue acetyltransferase): pdhC. Alternatively: 2 Reduced ferredoxin + Acetyl-CoA + CO2 + 2 H+ <=> 2 Oxidized ferredoxin + Pyruvate + CoA (R01196, EC 1.2.7.11). Catalysed by 2-oxoglutarate/2-oxoacid ferredoxin oxidoreductase subunit alpha: ORFID:MW1172; 2-oxoglutarate/2-oxoacid ferredoxin oxidoreductase subunit beta: ORFID:MW1173.
4) Enzyme N6-(dihydrolipoyl)lysine <=> Enzyme N6-(lipoyl)lysine. Reaction R07618 (pdhD, MW1471), as in step 6 of module M00009.

Arginine biosynthesis, ornithine => arginine (module M00844, complete in this genome):
1) Carbamoyl phosphate + L-Ornithine <=> L-Citrulline. Carbamoyl phosphate + L-Ornithine <=> Orthophosphate + L-Citrulline (R01398, EC 2.1.3.3). Catalysed by ornithine carbamoyltransferase: argF (MW1050), arcB (MW2555).
2) L-Citrulline + L-Aspartate <=> N-(L-Arginino)succinate. ATP + L-Citrulline + L-Aspartate <=> AMP + Diphosphate + N-(L-Arginino)succinate (R01954, EC 6.3.4.5). Catalysed by argininosuccinate synthase: argG (MW0843).
3) N-(L-Arginino)succinate <=> L-Arginine + Fumarate. N-(L-Arginino)succinate <=> Fumarate + L-Arginine (R01086, EC 4.3.2.1). Catalysed by argininosuccinate lyase: argH (MW0842).

Staphyloferrin A biosynthesis, L-ornithine => staphyloferrin A (module M00876, complete in this genome):
1) L-Ornithine <=> D-Ornithine (R00672, EC 5.1.1.12). Catalysed by ornithine racemase: MW2104.
2) D-Ornithine + Citrate <=> N5-Citryl-D-ornithine. D-Ornithine + Citrate + ATP <=> N5-Citryl-D-ornithine + AMP + Diphosphate (R12353, EC 6.3.2.58). Catalysed by D-ornithine---citrate ligase: MW2107.
3) N5-Citryl-D-ornithine + Citrate <=> Staphyloferrin A. N5-Citryl-D-ornithine + Citrate + ATP <=> Staphyloferrin A + AMP + Diphosphate (R12354, EC 6.3.2.57). Catalysed by staphyloferrin A synthase: MW2105.

Lipoic acid biosynthesis, animals and bacteria, octanoyl-ACP => dihydrolipoyl-H => dihydrolipoyl-E2 (module M00883, complete in this genome):
1) Octanoyl-[acp] <=> [Glycine cleavage system H]-N6-octanoyl-L-lysine. Octanoyl-[acp] + Glycine cleavage system H <=> [Glycine cleavage system H]-N6-octanoyl-L-lysine + Acyl-carrier protein (R12428, EC 2.3.1.181). Catalysed by lipoyl(octanoyl) transferase: MW1485.
2) [Glycine cleavage system H]-N6-octanoyl-L-lysine <=> Dihydrolipoylprotein. [Glycine cleavage system H]-N6-octanoyl-L-lysine + [Fe-S] cluster scaffold protein carrying a [4Fe-4S]2+ cluster + 2 S-Adenosyl-L-methionine + 2 Reduced [2Fe-2S] ferredoxin + 8 H+ <=> Dihydrolipoylprotein + [Fe-S] cluster scaffold protein + 2 Hydrogen sulfide + 4 Fe2+ + 2 L-Methionine + 2 5'-Deoxyadenosine + 2 Oxidized [2Fe-2S] ferredoxin (R12424, EC 2.8.1.8). Catalysed by lipoyl synthase: lipA (MW0807).
3) Dihydrolipoylprotein <=> Enzyme N6-(dihydrolipoyl)lysine. Dihydrolipoylprotein + Lipoyl-carrier protein E2 <=> Glycine cleavage system H + Enzyme N6-(dihydrolipoyl)lysine (R12432, EC 2.3.1.204). Catalysed by lipoyl-[GcvH]:protein N-lipoyltransferase: MW0544.

Staphylopine biosynthesis, L-histidine => staphylopine (module M00949, complete in this genome):
1) L-Histidine <=> D-Histidine (R12313, EC 5.1.1.24). Catalysed by histidine racemase: ORFID:MW2394 (MW2394).
2) D-Histidine <=> (2S)-2-Amino-4-{[(1R)-1-carboxy-2-(1H-imidazol-4-yl)ethyl]amino}butanoate. S-Adenosyl-L-methionine + D-Histidine <=> (2S)-2-Amino-4-{[(1R)-1-carboxy-2-(1H-imidazol-4-yl)ethyl]amino}butanoate + 5'-Methylthioadenosine (R12341, EC 2.5.1.152). Catalysed by histidine 2-aminobutanoyltransferase: MW2393.
3) (2S)-2-Amino-4-{[(1R)-1-carboxy-2-(1H-imidazol-4-yl)ethyl]amino}butanoate <=> Staphylopine. Staphylopine + NADP+ + H2O <=> (2S)-2-Amino-4-{[(1R)-1-carboxy-2-(1H-imidazol-4-yl)ethyl]amino}butanoate + Pyruvate + NADPH + H+ (R12237, EC 1.5.1.52). Catalysed by staphylopine/pseudopaline/yersinopine dehydrogenase: MW2392.

Cysteine biosynthesis, serine => cysteine (module M00021, complete in this genome):
1) L-Serine <=> O-Acetyl-L-serine. L-Serine + Acetyl-CoA <=> O-Acetyl-L-serine + CoA (R00586, EC 2.3.1.30). Catalysed by serine O-acetyltransferase: cysE (MW0484).
2) O-Acetyl-L-serine + Hydrogen sulfide <=> L-Cysteine. O-Acetyl-L-serine + Hydrogen sulfide <=> L-Cysteine + Acetate (R00897, EC 2.5.1.47). Catalysed by cysteine synthase: cysK (MW0468).

Phosphate acetyltransferase-acetate kinase pathway, acetyl-CoA => acetate (module M00579, complete in this genome):
1) Acetyl-CoA <=> Acetyl phosphate. Acetyl-CoA + Orthophosphate <=> CoA + Acetyl phosphate (R00230, EC 2.3.1.8). Catalysed by phosphate acetyltransferase: pta (MW0543).
2) Acetyl phosphate <=> Acetate. ATP + Acetate <=> ADP + Acetyl phosphate (R00315, EC 2.7.2.1). Catalysed by acetate kinase: ackA (MW1654).

UDP-ManNAcA biosynthesis, UDP-GlcNAc => UDP-ManNAcA (module M01014, complete in this genome):
1) UDP-N-acetyl-alpha-D-glucosamine <=> UDP-N-acetyl-D-mannosamine (R00420, EC 5.1.3.14). Catalysed by UDP-N-acetylglucosamine 2-epimerase (non-hydrolysing): cap8P (MW0139), mnaA (MW2035).
2) UDP-N-acetyl-D-mannosamine <=> UDP-N-acetyl-D-mannosaminouronate. UDP-N-acetyl-D-mannosamine + 2 NAD+ + H2O <=> UDP-N-acetyl-D-mannosaminouronate + 2 NADH + 2 H+ (R03317, EC 1.1.1.336). Catalysed by UDP-N-acetyl-D-mannosaminuronic acid dehydrogenase: cap8O (MW0138).

Histidine biosynthesis, PRPP => histidine (module M00026, partly present):
1) 5-Phospho-alpha-D-ribose 1-diphosphate <=> 1-(5-Phospho-D-ribosyl)-ATP. 1-(5-Phospho-D-ribosyl)-ATP + Diphosphate <=> ATP + 5-Phospho-alpha-D-ribose 1-diphosphate (R01071, EC 2.4.2.17). Catalysed by ATP phosphoribosyltransferase: hisG (MW2598).
2) 1-(5-Phospho-D-ribosyl)-ATP <=> Phosphoribosyl-AMP. 1-(5-Phospho-D-ribosyl)-ATP + H2O <=> Phosphoribosyl-AMP + Diphosphate (R04035, EC 3.6.1.31). Catalysed by phosphoribosyl-AMP cyclohydrolase / phosphoribosyl-ATP pyrophosphohydrolase: hisI (MW2591).
3) Phosphoribosyl-AMP <=> 5-(5-Phospho-D-ribosylaminoformimino)-1-(5-phosphoribosyl)-imidazole-4-carboxamide. Phosphoribosyl-AMP + H2O <=> 5-(5-Phospho-D-ribosylaminoformimino)-1-(5-phosphoribosyl)-imidazole-4-carboxamide (R04037, EC 3.5.4.19). Catalysed by phosphoribosyl-AMP cyclohydrolase / phosphoribosyl-ATP pyrophosphohydrolase: hisI.
4) 5-(5-Phospho-D-ribosylaminoformimino)-1-(5-phosphoribosyl)-imidazole-4-carboxamide <=> N-(5'-Phospho-D-1'-ribulosylformimino)-5-amino-1-(5''-phospho-D-ribosyl)-4-imidazolecarboxamide (R04640, EC 5.3.1.16). Catalysed by phosphoribosylformimino-5-aminoimidazole carboxamide ribotide isomerase: ORFID:MW2593 (MW2593).
5) N-(5'-Phospho-D-1'-ribulosylformimino)-5-amino-1-(5''-phospho-D-ribosyl)-4-imidazolecarboxamide <=> D-erythro-1-(Imidazol-4-yl)glycerol 3-phosphate. N-(5'-Phospho-D-1'-ribulosylformimino)-5-amino-1-(5''-phospho-D-ribosyl)-4-imidazolecarboxamide + L-Glutamine <=> D-erythro-1-(Imidazol-4-yl)glycerol 3-phosphate + 1-(5'-Phosphoribosyl)-5-amino-4-imidazolecarboxamide + L-Glutamate (R04558, EC 4.3.2.10). Catalysed by imidazole glycerol-phosphate synthase subunit HisF: hisF (MW2592); imidazole glycerol-phosphate synthase subunit HisH: hisH (MW2594).
6) D-erythro-1-(Imidazol-4-yl)glycerol 3-phosphate <=> 3-(Imidazol-4-yl)-2-oxopropyl phosphate. D-erythro-1-(Imidazol-4-yl)glycerol 3-phosphate <=> 3-(Imidazol-4-yl)-2-oxopropyl phosphate + H2O (R03457, EC 4.2.1.19). Catalysed by imidazoleglycerol-phosphate dehydratase: hisB (MW2595).
7) 3-(Imidazol-4-yl)-2-oxopropyl phosphate <=> L-Histidinol phosphate. L-Histidinol phosphate + 2-Oxoglutarate <=> 3-(Imidazol-4-yl)-2-oxopropyl phosphate + L-Glutamate (R03243, EC 2.6.1.9). Catalysed by histidinol-phosphate aminotransferase: ORFID:MW0686 (MW0686), ORFID:MW2596 (MW2596).
8) L-Histidinol phosphate <=> L-Histidinol. Reaction R03013. No gene is listed for this step.
9) L-Histidinol <=> L-Histidinal. L-Histidinol + NAD+ <=> L-Histidinal + NADH + H+ (R03012, EC 1.1.1.23). Catalysed by histidinol dehydrogenase: ORFID:MW2597 (MW2597).
10) L-Histidinal <=> L-Histidine. L-Histidinal + H2O + NAD+ <=> L-Histidine + NADH + H+ (R01163, EC 1.1.1.23). Catalysed by histidinol dehydrogenase: ORFID:MW2597.

Heme biosynthesis, plants and bacteria, glutamate => heme (module M00121, partly present):
1) L-Glutamate <=> L-Glutamyl-tRNA(Glu). tRNA(Glu) + L-Glutamate + ATP <=> L-Glutamyl-tRNA(Glu) + Diphosphate + AMP (R05578, EC 6.1.1.24). Catalysed by nondiscriminating glutamyl-tRNA synthetase: gltX (MW0483).
2) L-Glutamyl-tRNA(Glu) <=> (S)-4-Amino-5-oxopentanoate. Reaction R04109 (hemA), as in step 1 of module M00926.
3) (S)-4-Amino-5-oxopentanoate <=> 5-Aminolevulinate. Reaction R02272 (hemL, gsaB), as in step 2 of module M00926.
4) 5-Aminolevulinate <=> Porphobilinogen. Reaction R00036 (hemB), as in step 3 of module M00926.
5) Porphobilinogen <=> Hydroxymethylbilane. Reaction R00084 (hemC), as in step 4 of module M00926.
6) Hydroxymethylbilane <=> Uroporphyrinogen III. Reaction R03165 (hemD), as in step 5 of module M00926.
7) Uroporphyrinogen III <=> Coproporphyrinogen III. Reaction R03197 (hemE), as in step 6 of module M00926.
8) Coproporphyrinogen III <=> Protoporphyrinogen IX. Reaction R03220 or R06895. No gene is listed for this step.
9) Protoporphyrinogen IX <=> Protoporphyrin. Protoporphyrinogen IX + 3 Oxygen <=> Protoporphyrin + 3 Hydrogen peroxide (R03222, EC 1.3.3.4). Catalysed by protoporphyrinogen/coproporphyrinogen III oxidase: hemY.
10) Protoporphyrin <=> Heme. Protoporphyrin + Fe2+ <=> Heme + 2 H+ (R00310, EC 4.98.1.1). Catalysed by protoporphyrin/coproporphyrin ferrochelatase: hemH.

Lysine biosynthesis, acetyl-DAP pathway, aspartate => lysine (module M00525, partly present):
1) L-Aspartate <=> 4-Phospho-L-aspartate. Reaction R00480 (ORFID:MW1214, lysC), as in step 1 of module M00017.
2) 4-Phospho-L-aspartate <=> L-Aspartate 4-semialdehyde. Reaction R02291 (asd), as in step 2 of module M00017.
3) L-Aspartate 4-semialdehyde <=> (2S,4S)-4-Hydroxy-2,3,4,5-tetrahydrodipicolinate. L-Aspartate 4-semialdehyde + Pyruvate <=> (2S,4S)-4-Hydroxy-2,3,4,5-tetrahydrodipicolinate + H2O (R10147, EC 4.3.3.7). Catalysed by 4-hydroxy-tetrahydrodipicolinate synthase: dapA (MW1283).
4) (2S,4S)-4-Hydroxy-2,3,4,5-tetrahydrodipicolinate <=> 2,3,4,5-Tetrahydrodipicolinate. 2,3,4,5-Tetrahydrodipicolinate + NAD+ + H2O <=> (2S,4S)-4-Hydroxy-2,3,4,5-tetrahydrodipicolinate + NADH + H+ (R04198, EC 1.17.1.8). Catalysed by 4-hydroxy-tetrahydrodipicolinate reductase: dapB (MW1284). Alternatively: 2,3,4,5-Tetrahydrodipicolinate + NADP+ + H2O <=> (2S,4S)-4-Hydroxy-2,3,4,5-tetrahydrodipicolinate + NADPH + H+ (R04199, EC 1.17.1.8). Catalysed by 4-hydroxy-tetrahydrodipicolinate reductase: dapB.
5) 2,3,4,5-Tetrahydrodipicolinate <=> N-Acetyl-L-2-amino-6-oxopimelate. 2,3,4,5-Tetrahydrodipicolinate + Acetyl-CoA + H2O <=> N-Acetyl-L-2-amino-6-oxopimelate + CoA (R04364, EC 2.3.1.89). Catalysed by tetrahydrodipicolinate N-acetyltransferase: dapD (MW1285).
6) N-Acetyl-L-2-amino-6-oxopimelate <=> N6-Acetyl-LL-2,6-diaminoheptanedioate. N6-Acetyl-LL-2,6-diaminoheptanedioate + 2-Oxoglutarate <=> N-Acetyl-L-2-amino-6-oxopimelate + L-Glutamate (R04467, EC 2.6.1.-). Catalysed by aminotransferase: HisC homolog (MW0933).
7) N6-Acetyl-LL-2,6-diaminoheptanedioate <=> LL-2,6-Diaminoheptanedioate. Reaction R02733. No gene is listed for this step.
8) LL-2,6-Diaminoheptanedioate <=> meso-2,6-Diaminoheptanedioate. Reaction R02735. No gene is listed for this step.
9) meso-2,6-Diaminoheptanedioate <=> L-Lysine. meso-2,6-Diaminoheptanedioate <=> L-Lysine + CO2 (R00451, EC 4.1.1.20). Catalysed by diaminopimelate decarboxylase: lysA (MW1288).

Pimeloyl-ACP biosynthesis, BioC-BioH pathway, malonyl-ACP => pimeloyl-ACP (module M00572, partly present):
1) Malonyl-[acyl-carrier protein] <=> Malonyl-[acp] methyl ester. Reaction R09543. No gene is listed for this step.
2) Malonyl-[acp] methyl ester <=> 3-Ketoglutaryl-[acp] methyl ester. Malonyl-[acp] methyl ester + Malonyl-[acyl-carrier protein] <=> 3-Ketoglutaryl-[acp] methyl ester + CO2 + Acyl-carrier protein (R10115, EC 2.3.1.179). Catalysed by 3-oxoacyl-[acyl-carrier-protein] synthase II: fab.
3) 3-Ketoglutaryl-[acp] methyl ester <=> 3-Hydroxyglutaryl-[acp] methyl ester. 3-Ketoglutaryl-[acp] methyl ester + NADPH + H+ <=> 3-Hydroxyglutaryl-[acp] methyl ester + NADP+ (R10116, EC 1.1.1.100). Catalysed by 3-oxoacyl-[acyl-carrier protein] reductase: fabG, ORFID:MW1163.
4) 3-Hydroxyglutaryl-[acp] methyl ester <=> Enoylglutaryl-[acp] methyl ester. 3-Hydroxyglutaryl-[acp] methyl ester <=> Enoylglutaryl-[acp] methyl ester + H2O (R10117, EC 4.2.1.59). Catalysed by 3-hydroxyacyl-[acyl-carrier-protein] dehydratase: MW2023.
5) Enoylglutaryl-[acp] methyl ester <=> Glutaryl-[acp] methyl ester. Enoylglutaryl-[acp] methyl ester + NADPH + H+ <=> Glutaryl-[acp] methyl ester + NADP+ (R10118, EC 1.3.1.10). Catalysed by enoyl-[acyl-carrier protein] reductase I: fabI.
6) Glutaryl-[acp] methyl ester <=> 3-Ketopimeloyl-[acp] methyl ester. Glutaryl-[acp] methyl ester + Malonyl-[acyl-carrier protein] <=> 3-Ketopimeloyl-[acp] methyl ester + CO2 + Acyl-carrier protein (R10119, EC 2.3.1.179). Catalysed by 3-oxoacyl-[acyl-carrier-protein] synthase II: fab.
7) 3-Ketopimeloyl-[acp] methyl ester <=> 3-Hydroxypimeloyl-[acp] methyl ester. 3-Ketopimeloyl-[acp] methyl ester + NADPH + H+ <=> 3-Hydroxypimeloyl-[acp] methyl ester + NADP+ (R10120, EC 1.1.1.100). Catalysed by 3-oxoacyl-[acyl-carrier protein] reductase: fabG, ORFID:MW1163.
8) 3-Hydroxypimeloyl-[acp] methyl ester <=> Enoylpimeloyl-[acp] methyl ester. 3-Hydroxypimeloyl-[acp] methyl ester <=> Enoylpimeloyl-[acp] methyl ester + H2O (R10121, EC 4.2.1.59). Catalysed by 3-hydroxyacyl-[acyl-carrier-protein] dehydratase: MW2023.
9) Enoylpimeloyl-[acp] methyl ester <=> Pimeloyl-[acyl-carrier protein] methyl ester. Enoylpimeloyl-[acp] methyl ester + NADPH + H+ <=> Pimeloyl-[acyl-carrier protein] methyl ester + NADP+ (R10122, EC 1.3.1.10). Catalysed by enoyl-[acyl-carrier protein] reductase I: fabI.
10) Pimeloyl-[acyl-carrier protein] methyl ester <=> Pimeloyl-[acyl-carrier protein]. Reaction R09725. No gene is listed for this step.

Siroheme biosynthesis, glutamyl-tRNA => siroheme (module M00846, partly present):
1) L-Glutamyl-tRNA(Glu) <=> (S)-4-Amino-5-oxopentanoate. Reaction R04109 (hemA), as in step 1 of module M00926.
2) (S)-4-Amino-5-oxopentanoate <=> 5-Aminolevulinate. Reaction R02272 (hemL, gsaB), as in step 2 of module M00926.
3) 5-Aminolevulinate <=> Porphobilinogen. Reaction R00036 (hemB), as in step 3 of module M00926.
4) Porphobilinogen <=> Hydroxymethylbilane. Reaction R00084 (hemC), as in step 4 of module M00926.
5) Hydroxymethylbilane <=> Uroporphyrinogen III. Reaction R03165 (hemD), as in step 5 of module M00926.
6) Uroporphyrinogen III <=> Precorrin 2. 2 S-Adenosyl-L-methionine + Uroporphyrinogen III <=> 2 S-Adenosyl-L-homocysteine + Precorrin 2 (R03194, EC 2.1.1.107). Catalysed by uroporphyrin-III C-methyltransferase: nasF (MW2320).
7) Precorrin 2 <=> Sirohydrochlorin. Precorrin 2 + NAD+ <=> Sirohydrochlorin + NADH + H+ (R03947, EC 1.3.1.76). Catalysed by precorrin-2 dehydrogenase: ORFID:MW2539 (MW2539).
8) Sirohydrochlorin <=> Siroheme. Reaction R02864. No gene is listed for this step.

De novo pyrimidine biosynthesis, glutamine (+ PRPP) => UMP (module M00051, partly present):
1) L-Glutamine <=> Carbamoyl phosphate. 2 ATP + L-Glutamine + HCO3- + H2O <=> 2 ADP + Orthophosphate + L-Glutamate + Carbamoyl phosphate (R00575, EC 6.3.5.5). Catalysed by carbamoyl-phosphate synthase large subunit: pyrAB (MW1086); carbamoyl-phosphate synthase small subunit: pyrAA (MW1085).
2) Carbamoyl phosphate <=> N-Carbamoyl-L-aspartate. Carbamoyl phosphate + L-Aspartate <=> Orthophosphate + N-Carbamoyl-L-aspartate (R01397, EC 2.1.3.2). Catalysed by aspartate carbamoyltransferase catalytic subunit: pyrB (MW1083).
3) N-Carbamoyl-L-aspartate <=> (S)-Dihydroorotate. (S)-Dihydroorotate + H2O <=> N-Carbamoyl-L-aspartate (R01993, EC 3.5.2.3). Catalysed by dihydroorotase: pyrC (MW1084).
4) (S)-Dihydroorotate <=> Orotate. (S)-Dihydroorotate + Fumarate <=> Orotate + Succinate (R01867, EC 1.3.98.1). Catalysed by dihydroorotate dehydrogenase (fumarate): ORFID:MW2509 (MW2509).
5) Orotate + 5-Phospho-alpha-D-ribose 1-diphosphate <=> Orotidine 5'-phosphate. Orotidine 5'-phosphate + Diphosphate <=> Orotate + 5-Phospho-alpha-D-ribose 1-diphosphate (R01870, EC 2.4.2.10). Catalysed by orotate phosphoribosyltransferase: pyrE (MW1088).
6) Orotidine 5'-phosphate <=> UMP. Orotidine 5'-phosphate <=> UMP + CO2 (R00965, EC 4.1.1.23). Catalysed by orotidine-5'-phosphate decarboxylase: pyrF (MW1087).

C5 isoprenoid biosynthesis, mevalonate pathway (module M00095, partly present):
1) Acetyl-CoA <=> Acetoacetyl-CoA. 2 Acetyl-CoA <=> CoA + Acetoacetyl-CoA (R00238, EC 2.3.1.16, 2.3.1.9). Catalysed by acetyl-CoA C-acetyltransferase: ORFID:MW0330 (MW0330), vraB (MW0531); acetyl-CoA acyltransferase: ORFID:MW0207 (MW0207).
2) Acetoacetyl-CoA + Acetyl-CoA <=> (S)-3-Hydroxy-3-methylglutaryl-CoA. (S)-3-Hydroxy-3-methylglutaryl-CoA + CoA <=> Acetyl-CoA + H2O + Acetoacetyl-CoA (R01978, EC 2.3.3.10). Catalysed by hydroxymethylglutaryl-CoA synthase: mvaS (MW2467).
3) (S)-3-Hydroxy-3-methylglutaryl-CoA <=> (R)-Mevalonate. Reaction R02082. No gene is listed for this step.
4) (R)-Mevalonate <=> (R)-5-Phosphomevalonate. ATP + (R)-Mevalonate <=> ADP + (R)-5-Phosphomevalonate (R02245, EC 2.7.1.36). Catalysed by mevalonate kinase: mvaK1 (MW0545).
5) (R)-5-Phosphomevalonate <=> (R)-5-Diphosphomevalonate. ATP + (R)-5-Phosphomevalonate <=> ADP + (R)-5-Diphosphomevalonate (R03245, EC 2.7.4.2). Catalysed by phosphomevalonate kinase: mvaK2 (MW0547).
6) (R)-5-Diphosphomevalonate <=> Isopentenyl diphosphate. ATP + (R)-5-Diphosphomevalonate <=> ADP + Orthophosphate + Isopentenyl diphosphate + CO2 (R01121, EC 4.1.1.33). Catalysed by diphosphomevalonate decarboxylase: mvaD (MW0546).
7) Isopentenyl diphosphate <=> Dimethylallyl diphosphate (R01123, EC 5.3.3.2). Catalysed by isopentenyl-diphosphate Delta-isomerase: fni (MW2267).

Cysteine biosynthesis, methionine => cysteine (module M00609, partly present):
1) L-Methionine <=> S-Adenosyl-L-methionine. Orthophosphate + Diphosphate + S-Adenosyl-L-methionine <=> ATP + L-Methionine + H2O (R00177, EC 2.5.1.6). Catalysed by S-adenosylmethionine synthetase: metK (MW1728).
2) S-Adenosyl-L-methionine <=> S-Adenosyl-L-homocysteine. Reaction R10404. No gene is listed for this step.
3) S-Adenosyl-L-homocysteine <=> S-Ribosyl-L-homocysteine. S-Adenosyl-L-homocysteine + H2O <=> S-Ribosyl-L-homocysteine + Adenine (R00194, EC 3.2.2.9). Catalysed by adenosylhomocysteine nucleosidase: pfS (MW1550).
4) S-Ribosyl-L-homocysteine <=> L-Homocysteine. S-Ribosyl-L-homocysteine <=> (S)-4,5-Dihydroxypentane-2,3-dione + L-Homocysteine (R01291, EC 4.4.1.21). Catalysed by S-ribosylhomocysteine lyase: luxS (MW2058).
5) L-Homocysteine <=> L-Cystathionine. O-Acetyl-L-serine + L-Homocysteine <=> L-Cystathionine + Acetate (R10305, EC 2.5.1.134). Catalysed by cystathionine beta-synthase (O-acetyl-L-serine): cysM (MW0414).
6) L-Cystathionine <=> L-Cysteine. L-Cystathionine + H2O <=> L-Cysteine + Ammonia + 2-Oxobutanoate (R01001, EC 4.4.1.1). Catalysed by cystathionine gamma-lyase / homocysteine desulfhydrase: metB (MW0415).

Pyrimidine deoxyribonucleotide biosynthesis, UDP => dTTP (module M00938, partly present):
1) UDP <=> dUDP. Reaction R02018 (nrdE, nrdF), as in step 7 of module M00053.
2) dUDP <=> dUTP. Reaction R02331 (ndk), as in step 8 of module M00053.
3) dUTP <=> dUMP. Reaction R02100. No gene is listed for this step.
4) dUMP <=> dTMP. dUMP + 5,10-Methylenetetrahydrofolate <=> Dihydrofolate + dTMP (R02101, EC 2.1.1.45). Catalysed by thymidylate synthase: thyA (MW1317).
5) dTMP <=> dTDP. ATP + dTMP <=> ADP + dTDP (R02094, EC 2.7.4.9). Catalysed by dTMP kinase: tmk (MW0437).
6) dTDP <=> dTTP. ATP + dTDP <=> ADP + dTTP (R02093, EC 2.7.4.6). Catalysed by nucleoside-diphosphate kinase: ndk.

Methylcitrate cycle (module M00982, partly present):
1) Oxaloacetate + Propanoyl-CoA <=> 2-Methylcitrate. 2-Methylcitrate + CoA <=> Propanoyl-CoA + Oxaloacetate + H2O (R00931, EC 2.3.3.5). Catalysed by 2-methylcitrate synthase: citZ.
2) 2-Methylcitrate <=> 2-Methyl-trans-aconitate. Reaction R11263. No gene is listed for this step.
3) 2-Methyl-trans-aconitate <=> (Z)-But-2-ene-1,2,3-tricarboxylate. Reaction R11264. No gene is listed for this step.
4) (Z)-But-2-ene-1,2,3-tricarboxylate <=> (2S,3R)-3-Hydroxybutane-1,2,3-tricarboxylate. (2S,3R)-3-Hydroxybutane-1,2,3-tricarboxylate <=> (Z)-But-2-ene-1,2,3-tricarboxylate + H2O (R04425, EC 4.2.1.99). Catalysed by aconitate hydratase A / 2-methylisocitrate dehydratase: citB.
5) (2S,3R)-3-Hydroxybutane-1,2,3-tricarboxylate <=> Succinate. Reaction R00409. No gene is listed for this step.
6) Succinate <=> Fumarate. Reaction R02164 (sdhA, sdhB, sdhC), as in step 8 of module M00009.
7) Fumarate <=> (S)-Malate. Reaction R01082 (citG), as in step 9 of module M00009.
8) (S)-Malate <=> Oxaloacetate. Reaction R00361 (ORFID:MW2286, mqo2), as in step 10 of module M00009.

Ornithine biosynthesis, glutamate => ornithine (module M00028, partly present):
1) L-Glutamate <=> N-Acetyl-L-glutamate. Acetyl-CoA + L-Glutamate <=> CoA + N-Acetyl-L-glutamate (R00259, EC 2.3.1.1). Catalysed by glutamate N-acetyltransferase / amino-acid N-acetyltransferase: argJ (MW0157).
2) N-Acetyl-L-glutamate <=> N-Acetyl-L-glutamate 5-phosphate. ATP + N-Acetyl-L-glutamate <=> ADP + N-Acetyl-L-glutamate 5-phosphate (R02649, EC 2.7.2.8). Catalysed by acetylglutamate kinase: ORFID:MW0156 (MW0156).
3) N-Acetyl-L-glutamate 5-phosphate <=> N-Acetyl-L-glutamate 5-semialdehyde. N-Acetyl-L-glutamate 5-semialdehyde + Orthophosphate + NADP+ <=> N-Acetyl-L-glutamate 5-phosphate + NADPH + H+ (R03443, EC 1.2.1.38). Catalysed by N-acetyl-gamma-glutamyl-phosphate reductase: argC (MW0158).
4) N-Acetyl-L-glutamate 5-semialdehyde <=> N-Acetylornithine. Reaction R02283. No gene is listed for this step.
5) N-Acetylornithine <=> L-Ornithine. N-Acetylornithine + L-Glutamate <=> L-Ornithine + N-Acetyl-L-glutamate (R02282, EC 2.3.1.35). Catalysed by glutamate N-acetyltransferase / amino-acid N-acetyltransferase: argJ.

Phenylalanine biosynthesis, chorismate => phenylpyruvate => phenylalanine (module M00024, partly present):
1) Chorismate <=> Prephenate (R01715, EC 5.4.99.5). Catalysed by chorismate mutase: ORFID:MW1593 (MW1593); 3-deoxy-7-phosphoheptulonate synthase / chorismate mutase: ORFID:MW1680.
2) Prephenate <=> Phenylpyruvate. Prephenate <=> Phenylpyruvate + H2O + CO2 (R01373, EC 4.2.1.51). Catalysed by prephenate dehydratase: ORFID:MW1856 (MW1856).
3) Phenylpyruvate <=> L-Phenylalanine. L-Phenylalanine + 2-Oxoglutarate <=> Phenylpyruvate + L-Glutamate (R00694, EC 2.6.1.9). Catalysed by histidinol-phosphate aminotransferase: ORFID:MW0686, ORFID:MW2596.

Tyrosine biosynthesis, chorismate => HPP => tyrosine (module M00025, partly present):
1) Chorismate <=> Prephenate. Reaction R01715 (ORFID:MW1593, ORFID:MW1680), as in step 1 of module M00024.
2) Prephenate <=> 3-(4-Hydroxyphenyl)pyruvate. Prephenate + NAD+ <=> 3-(4-Hydroxyphenyl)pyruvate + CO2 + NADH + H+ (R01728, EC 1.3.1.12). Catalysed by prephenate dehydrogenase: tyrA (MW1252).
3) 3-(4-Hydroxyphenyl)pyruvate <=> L-Tyrosine. L-Tyrosine + 2-Oxoglutarate <=> 3-(4-Hydroxyphenyl)pyruvate + L-Glutamate (R00734, EC 2.6.1.9). Catalysed by histidinol-phosphate aminotransferase: ORFID:MW0686, ORFID:MW2596.

Isoleucine biosynthesis, pyruvate => 2-oxobutanoate (module M00535, partly present):
1) Pyruvate <=> (R)-2-Methylmalate. Reaction R07399. No gene is listed for this step.
2) (R)-2-Methylmalate <=> 2-Methylmaleate. (R)-2-Methylmalate <=> 2-Methylmaleate + H2O (R03896, EC 4.2.1.35). Catalysed by 3-isopropylmalate/(R)-2-methylmalate dehydratase large subunit: leuC; 3-isopropylmalate/(R)-2-methylmalate dehydratase small subunit: leuD.
3) 2-Methylmaleate <=> D-erythro-3-Methylmalate. 2-Methylmaleate + H2O <=> D-erythro-3-Methylmalate (R03898, EC 4.2.1.35). Catalysed by 3-isopropylmalate/(R)-2-methylmalate dehydratase large subunit: leuC; 3-isopropylmalate/(R)-2-methylmalate dehydratase small subunit: leuD.
4) D-erythro-3-Methylmalate <=> 2-Oxobutanoate. 2-Oxobutanoate + CO2 + NADH + H+ <=> D-erythro-3-Methylmalate + NAD+ (R00994, EC 1.1.1.85). Catalysed by 3-isopropylmalate dehydrogenase: leuB.

Assimilatory nitrate reduction, nitrate => ammonia (module M00531, partly present):
1) Nitrate <=> Nitrite. Nitrite + Acceptor + H2O <=> Nitrate + Reduced acceptor (R00798, EC 1.7.99.-). Catalysed by nitrate reductase / nitrite oxidoreductase, alpha subunit: narG (MW2319); nitrate reductase / nitrite oxidoreductase, beta subunit: narH (MW2318); nitrate reductase gamma subunit: narI (MW2316).
2) Nitrite <=> Ammonia. Ammonia + 3 NAD+ + 2 H2O <=> Nitrite + 3 NADH + 3 H+ (R00787, EC 1.7.1.4). Catalysed by nitrite reductase [NAD(P)H] small subunit: nasE (MW2321); nitrite reductase [NAD(P)H] large subunit: nasD (MW2322). Alternatively: Ammonia + 3 NADP+ + 2 H2O <=> Nitrite + 3 NADPH + 3 H+ (R00789, EC 1.7.1.4). Catalysed by nitrite reductase [NAD(P)H] small subunit: nasE; nitrite reductase [NAD(P)H] large subunit: nasD.

Acylglycerol degradation (module M00098, partly present):
1) Triacylglycerol <=> 1,2-Diacyl-sn-glycerol. Triacylglycerol + H2O <=> 1,2-Diacyl-sn-glycerol + Fatty acid (R02250, EC 3.1.1.3). Catalysed by triacylglycerol lipase: geh (MW0297), lip (MW2590).
2) 1,2-Diacyl-sn-glycerol <=> 1-Acylglycerol. 1,2-Diacyl-sn-glycerol + H2O <=> 1-Acylglycerol + Fatty acid (R02687, EC 3.1.1.3). Catalysed by triacylglycerol lipase: geh, lip.
